2-deoxy-D-ribose degradation II in Roseicyclus elongatus
Subsystem of Roseibacterium-elongatum (paromita98/RECONSTRUCTION-OF-GENOME-SCALE-METABOLIC-MODEL), a genome-scale metabolic model of Roseicyclus elongatus. It holds 4 reactions and 4 genes.

reaction | equation | compartment | EC | gene rule | PMID
rxn00178_c0: Acetyl-CoA:acetyl-CoA C-acetyltransferase | 2 Acetyl-CoA <-> CoA + Acetoacetyl-CoA | cytosol | 2.3.1.9 | NZ_CP004372_1_2277660_2278862 or NZ_CP004372_1_3500904_3502112 or NZ_CP004372_1_807003_805837 or NZ_CP004372_1_977995_976835 | -
rxn00874_c0: butanoyl-CoA:acetyl-CoA C-butanoyltransferase | Acetyl-CoA + Butyryl-CoA <-> CoA + 3-Oxohexanoyl-CoA | cytosol | 2.3.1.9, 2.3.1.16 | NZ_CP004372_1_2277660_2278862 | -
rxn00988_c0: Acetoacetate:CoA ligase (AMP-forming) | ATP + CoA + Acetoacetate -> PPi + H+ + AMP + Acetoacetyl-CoA | cytosol | 6.2.1.16 | - | -
rxn08647_c0: ATP:(R)-glycerate 2-phosphotransferase | ATP + Glycerate -> H+ + ADP + 2-Phospho-D-glycerate | cytosol | 2.7.1.165 | - | -

Genes: NZ_CP004372_1_2277660_2278862, NZ_CP004372_1_3500904_3502112, NZ_CP004372_1_807003_805837, NZ_CP004372_1_977995_976835